Pathway: Propanoate metabolism - Staphylococcus sp. NRL 16/872
KEGG pathway staz00640
Organism: Staphylococcus sp. NRL 16/872 (Prokaryotes > Bacteria > Bacilli > Staphylococcus)
Projected from a reference pathway through KEGG orthologs, so not all of it need apply to this organism.
Only part of this genome's gene assignments is listed here.
Class: Metabolism > Carbohydrate metabolism

Reactions
Propanoyl phosphate <=> Propanoyl-CoA. Propanoyl-CoA + Orthophosphate <=> Propanoyl phosphate + CoA (R00921, EC 2.3.1.8). Catalysed by phosphate acetyltransferase: pta (MT340_011045).
Enzyme N6-(dihydrolipoyl)lysine => Enzyme N6-(lipoyl)lysine. Enzyme N6-(dihydrolipoyl)lysine + NAD+ <=> Enzyme N6-(lipoyl)lysine + NADH + H+ (R07618, EC 1.8.1.4). Catalysed by dihydrolipoyl dehydrogenase: lpdA (MT340_008670).
Acetyl-CoA => Malonyl-CoA. ATP + Acetyl-CoA + HCO3- <=> ADP + Orthophosphate + Malonyl-CoA (R00742, EC 6.4.1.2). Catalysed by acetyl-CoA carboxylase carboxyl transferase subunit beta: accD (MT340_005990).
Succinate <=> Succinyl-CoA. ATP + Succinate + CoA <=> ADP + Orthophosphate + Succinyl-CoA (R00405, EC 6.2.1.5). Catalysed by succinyl-CoA synthetase alpha subunit: sucD (MT340_008020); succinyl-CoA synthetase beta subunit: sucC (MT340_008025).
